Transport, periplasmatic in Escherichia coli MP021552 8 (part 3 of 5)
Subsystem of AGORA2 Escherichia coli MP021552 8, a genome-scale metabolic model of Escherichia coli MP021552 8, version 2.01. It holds 1166 reactions.

458. Etravarine Dihydroxylated Glucuronide diffusion extracellular to periplasm
   Etravarine Dihydroxylated Glucuronide [extracellular space] <=> Etravarine Dihydroxylated Glucuronide [periplasm]

459. Glucuronate transport in via proton symport Etravarine Dihydroxylated Glucuronide, periplasmatic
   Etravarine Dihydroxylated Glucuronide [periplasm] + H+ [periplasm] => Etravarine Dihydroxylated Glucuronide [cytosol] + H+ [cytosol]

460. beta-glucuronidase reaction product export Etravarine Dihydroxylated (M4  M5  M6), periplasmatic
   Etravarine Dihydroxylated (M4, M5, M6) [cytosol] => Etravarine Dihydroxylated (M4, M5, M6) [periplasm]

461. Etravarine Dihydroxylated (M4, M5, M6) diffusion extracellular to periplasm
   Etravarine Dihydroxylated (M4, M5, M6) [extracellular space] <=> Etravarine Dihydroxylated (M4, M5, M6) [periplasm]

462. Dihydroxyvoriconazole Glucuronide diffusion extracellular to periplasm
   Dihydroxyvoriconazole Glucuronide [extracellular space] <=> Dihydroxyvoriconazole Glucuronide [periplasm]

463. Glucuronate transport in via proton symport Dihydroxyvoriconazole Glucuronide, periplasmatic
   Dihydroxyvoriconazole Glucuronide [periplasm] + H+ [periplasm] => Dihydroxyvoriconazole Glucuronide [cytosol] + H+ [cytosol]

464. beta-glucuronidase reaction product export Dihydroxyvoriconazole, periplasmatic
   Dihydroxyvoriconazole [cytosol] => Dihydroxyvoriconazole [periplasm]

465. Dihydroxyvoriconazole diffusion extracellular to periplasm
   Dihydroxyvoriconazole [extracellular space] <=> Dihydroxyvoriconazole [periplasm]

466. 2-deoxy-D-ribose diffusion extracellular to periplasm
   2-deoxy-D-ribose [extracellular space] <=> 2-deoxy-D-ribose [periplasm]

467. Deoxyribose transport via ABC system, periplasmatic
   ATP [cytosol] + 2-deoxy-D-ribose [periplasm] + H2O [cytosol] => ADP [cytosol] + 2-deoxy-D-ribose [cytosol] + H+ [cytosol] + phosphate [cytosol]

468. Deoxyuridine diffusion extracellular to periplasm
   Deoxyuridine [extracellular space] <=> Deoxyuridine [periplasm]

469. deoxyuridine transport in via proton symport, periplasmatic
   Deoxyuridine [periplasm] + H+ [periplasm] => Deoxyuridine [cytosol] + H+ [cytosol]

470. Dextrorphan O-Glucuronide diffusion extracellular to periplasm
   Dextrorphan O-Glucuronide [extracellular space] <=> Dextrorphan O-Glucuronide [periplasm]

471. Glucuronate transport in via proton symport Dextrorphan O-Glucuronide, periplasmatic
   Dextrorphan O-Glucuronide [periplasm] + H+ [periplasm] => Dextrorphan O-Glucuronide [cytosol] + H+ [cytosol]

472. beta-glucuronidase reaction product export Dextrorphan, periplasmatic
   Dextrorphan [cytosol] => Dextrorphan [periplasm]

473. Dextrorphan diffusion extracellular to periplasm
   Dextrorphan [extracellular space] <=> Dextrorphan [periplasm]

474. Efavirenz Glucuronide diffusion extracellular to periplasm
   Efavirenz Glucuronide [extracellular space] <=> Efavirenz Glucuronide [periplasm]

475. Glucuronate transport in via proton symport Efavirenz Glucuronide, periplasmatic
   Efavirenz Glucuronide [periplasm] + H+ [periplasm] => Efavirenz Glucuronide [cytosol] + H+ [cytosol]

476. beta-glucuronidase reaction product export Efavirenz, periplasmatic
   Efavirenz [cytosol] => Efavirenz [periplasm]

477. Efavirenz diffusion extracellular to periplasm
   Efavirenz [extracellular space] <=> Efavirenz [periplasm]

478. Eltrombopag Glucuronide (M2) diffusion extracellular to periplasm
   Eltrombopag Glucuronide (M2) [extracellular space] <=> Eltrombopag Glucuronide (M2) [periplasm]

479. Glucuronate transport in via proton symport Eltrombopag Glucuronide (M2), periplasmatic
   Eltrombopag Glucuronide (M2) [periplasm] + H+ [periplasm] => Eltrombopag Glucuronide (M2) [cytosol] + H+ [cytosol]

480. Eltrombopag M3 (Glucuronide Conjugate) diffusion extracellular to periplasm
   Eltrombopag M3 (Glucuronide Conjugate) [extracellular space] <=> Eltrombopag M3 (Glucuronide Conjugate) [periplasm]

481. Glucuronate transport in via proton symport Eltrombopag M3 (Glucuronide Conjugate), periplasmatic
   Eltrombopag M3 (Glucuronide Conjugate) [periplasm] + H+ [periplasm] => Eltrombopag M3 (Glucuronide Conjugate) [cytosol] + H+ [cytosol]

482. Eltrombopag M4 (Glucuronide Conjugate) diffusion extracellular to periplasm
   Eltrombopag M4 (Glucuronide Conjugate) [extracellular space] <=> Eltrombopag M4 (Glucuronide Conjugate) [periplasm]

483. Glucuronate transport in via proton symport Eltrombopag M4 (Glucuronide Conjugate), periplasmatic
   Eltrombopag M4 (Glucuronide Conjugate) [periplasm] + H+ [periplasm] => Eltrombopag M4 (Glucuronide Conjugate) [cytosol] + H+ [cytosol]

484. beta-glucuronidase reaction product export Eltrombopag, periplasmatic
   Eltrombopag [cytosol] => Eltrombopag [periplasm]

485. Eltrombopag diffusion extracellular to periplasm
   Eltrombopag [extracellular space] <=> Eltrombopag [periplasm]

486. 17beta-estradiol 3-glucosiduronic acid diffusion extracellular to periplasm
   17beta-estradiol 3-glucosiduronic acid [extracellular space] <=> 17beta-estradiol 3-glucosiduronic acid [periplasm]

487. Glucuronate transport in via proton symport estradiol-17-glucuronide, periplasmatic
   17beta-estradiol 3-glucosiduronic acid [periplasm] + H+ [periplasm] => 17beta-estradiol 3-glucosiduronic acid [cytosol] + H+ [cytosol]

488. beta-glucuronidase reaction product export estradiol, periplasmatic
   Estradiol c [cytosol] => Estradiol c [periplasm]

489. estradiol diffusion extracellular to periplasm
   Estradiol c [extracellular space] <=> Estradiol c [periplasm]

490. 16-Glucuronide-estriol diffusion extracellular to periplasm
   16-Glucuronide-estriol [extracellular space] <=> 16-Glucuronide-estriol [periplasm]

491. Glucuronate transport in via proton symport estriol-16-glucuronide, periplasmatic
   16-Glucuronide-estriol [periplasm] + H+ [periplasm] => 16-Glucuronide-estriol [cytosol] + H+ [cytosol]

492. beta-glucuronidase reaction product export estriol, periplasmatic
   Estriol c [cytosol] => Estriol c [periplasm]

493. estriol diffusion extracellular to periplasm
   Estriol c [extracellular space] <=> Estriol c [periplasm]

494. estrone 3-glucosiduronic acid diffusion extracellular to periplasm
   estrone 3-glucosiduronic acid [extracellular space] <=> estrone 3-glucosiduronic acid [periplasm]

495. Glucuronate transport in via proton symport Estrone-3-glucuronide, periplasmatic
   estrone 3-glucosiduronic acid [periplasm] + H+ [periplasm] => estrone 3-glucosiduronic acid [cytosol] + H+ [cytosol]

496. estrone diffusion extracellular to periplasm
   Estrone cytosol [extracellular space] <=> Estrone cytosol [periplasm]

497. beta-glucuronidase reaction product export estrone, periplasmatic
   Estrone cytosol [cytosol] => Estrone cytosol [periplasm]

498. etha[c] diffusion extracellular to periplasm
   Ethanolamine [extracellular space] <=> Ethanolamine [periplasm]

499. Ethanolamine transport in via proton symport, periplasmatic
   Ethanolamine [periplasm] + H+ [periplasm] => Ethanolamine [cytosol] + H+ [cytosol]

500. ethanesulfonate diffusion extracellular to periplasm
   ethanesulfonate [extracellular space] <=> ethanesulfonate [periplasm]

501. ethanesulfonate transport via ABC system, periplasmatic
   ATP [cytosol] + ethanesulfonate [periplasm] + H2O [cytosol] => ADP [cytosol] + ethanesulfonate [cytosol] + H+ [cytosol] + phosphate [cytosol]

502. ethanol diffusion extracellular to periplasm
   Ethanol [extracellular space] <=> Ethanol [periplasm]

503. ethanol reversible transport via proton symport, periplasmatic
   Ethanol [periplasm] + H+ [periplasm] <=> Ethanol [cytosol] + H+ [cytosol]

504. Ezetimibe Glucuronide diffusion extracellular to periplasm
   Ezetimibe Glucuronide [extracellular space] <=> Ezetimibe Glucuronide [periplasm]

505. Glucuronate transport in via proton symport Ezetimibe Glucuronide, periplasmatic
   Ezetimibe Glucuronide [periplasm] + H+ [periplasm] => Ezetimibe Glucuronide [cytosol] + H+ [cytosol]

506. beta-glucuronidase reaction product export Ezetimibe, periplasmatic
   Ezetimibe [cytosol] => Ezetimibe [periplasm]

507. Ezetimibe diffusion extracellular to periplasm
   Ezetimibe [extracellular space] <=> Ezetimibe [periplasm]

508. formaldehyde diffusion extracellular to periplasm
   formaldehyde [extracellular space] <=> formaldehyde [periplasm]

509. Free Diffusion, periplasmatic
   formaldehyde [periplasm] <=> formaldehyde [cytosol]

510. 5-Fluorocytosine diffusion extracellular to periplasm
   5-Fluorocytosine [extracellular space] <=> 5-Fluorocytosine [periplasm]

511. 5-fluorocytosine transport via Faciliated Diffusion, periplasmatic
   5-Fluorocytosine [periplasm] <=> 5-Fluorocytosine [cytosol]

512. Fe2+ diffusion extracellular to periplasm
   Fe2+ [extracellular space] <=> Fe2+ [periplasm]

513. iron (II) transport via ABC system, periplasmatic
   ATP [cytosol] + Fe2+ [periplasm] + H2O [cytosol] => ADP [cytosol] + Fe2+ [cytosol] + H+ [cytosol] + phosphate [cytosol]

514. Fe3+ diffusion extracellular to periplasm
   Fe3+ [extracellular space] <=> Fe3+ [periplasm]

515. iron (III) transport via ABC system, periplasmatic, EC 3.6.3.30
   ATP [cytosol] + Fe3+ [periplasm] + H2O [cytosol] => ADP [cytosol] + Fe3+ [cytosol] + H+ [cytosol] + phosphate [cytosol]

516. iron III transport, periplasmatic
   Fe3+ [periplasm] => Fe3+ [cytosol]

517. Ferrichrome diffusion extracellular to periplasm
   Ferrichrome [extracellular space] <=> Ferrichrome [periplasm]

518. Ferrichrome transport via ABC module, periplasmatic, EC 3.6.3.34
   ATP [cytosol] + Ferrichrome [periplasm] + H2O [cytosol] => ADP [cytosol] + Ferrichrome [cytosol] + H+ [cytosol] + phosphate [cytosol]

519. Folate secretion, periplasmatic
   Folate [cytosol] => Folate [periplasm]

520. Folate diffusion extracellular to periplasm
   Folate [extracellular space] <=> Folate [periplasm]

521. Formate diffusion extracellular to periplasm
   Formate [extracellular space] <=> Formate [periplasm]

522. formate transport in via proton symport, periplasmatic
   Formate [periplasm] + H+ [periplasm] <=> Formate [cytosol] + H+ [cytosol]

523. D-Fructuronate diffusion extracellular to periplasm
   D-Fructuronate [extracellular space] <=> D-Fructuronate [periplasm]

524. D-fructuronate transport via proton symport, reversible, periplasmatic
   D-Fructuronate [periplasm] + H+ [periplasm] <=> D-Fructuronate [cytosol] + H+ [cytosol]

525. D-Fructose diffusion extracellular to periplasm
   D-Fructose [extracellular space] <=> D-Fructose [periplasm]

526. D-fructose transport via PEP:Pyr PTS, periplasmatic
   D-Fructose [periplasm] + Phosphoenolpyruvate [cytosol] => D-Fructose 1-phosphate [cytosol] + Pyruvate [cytosol]

527. L-Fucose 1-phosphate diffusion extracellular to periplasm
   L-Fucose 1-phosphate [extracellular space] <=> L-Fucose 1-phosphate [periplasm]

528. Fucose 1-phosphate transport via phosphate antiport, periplasmatic
   L-Fucose 1-phosphate [periplasm] + 2 phosphate [cytosol] <=> L-Fucose 1-phosphate [cytosol] + 2 phosphate [periplasm]

529. Fumarate diffusion extracellular to periplasm
   Fumarate [extracellular space] <=> Fumarate [periplasm]

530. Fumarate transport via proton symport (2 H), periplasmatic
   Fumarate [periplasm] + 2 H+ [periplasm] => Fumarate [cytosol] + 2 H+ [cytosol]

531. Fumarate transport via diffusion, periplasmatic
   Fumarate [cytosol] <=> Fumarate [periplasm]

532. fumarate irreversible transport via symport, periplasmatic
   Fumarate [periplasm] + H+ [periplasm] => Fumarate [cytosol] + H+ [cytosol]

533. fluvstatin-glucuronide diffusion extracellular to periplasm
   fluvstatin-glucuronide [extracellular space] <=> fluvstatin-glucuronide [periplasm]

534. Glucuronate transport in via proton symport fluvstatin-glucuronide, periplasmatic
   fluvstatin-glucuronide [periplasm] + H+ [periplasm] => fluvstatin-glucuronide [cytosol] + H+ [cytosol]

535. des-isopropyl-dihydro-fluvastatin-tetranor-glucuronide diffusion extracellular to periplasm
   des-isopropyl-dihydro-fluvastatin-tetranor-glucuronide [extracellular space] <=> des-isopropyl-dihydro-fluvastatin-tetranor-glucuronide [periplasm]

536. Glucuronate transport in via proton symport des-isopropyl-dihydro-fluvastatin-tetranor-glucuronide, periplasmatic
   des-isopropyl-dihydro-fluvastatin-tetranor-glucuronide [periplasm] + H+ [periplasm] => des-isopropyl-dihydro-fluvastatin-tetranor-glucuronide [cytosol] + H+ [cytosol]

537. beta-glucuronidase reaction product export des-isopropyl-dihydro-fluvastatin-tetranor, periplasmatic
   des-isopropyl-dihydro-fluvastatin-tetranor [cytosol] => des-isopropyl-dihydro-fluvastatin-tetranor [periplasm]

538. des-isopropyl-dihydro-fluvastatin-tetranor diffusion extracellular to periplasm
   des-isopropyl-dihydro-fluvastatin-tetranor [extracellular space] <=> des-isopropyl-dihydro-fluvastatin-tetranor [periplasm]

539. beta-glucuronidase reaction product export fluvastatin, periplasmatic
   fluvastatin [cytosol] => fluvastatin [periplasm]

540. fluvastatin diffusion extracellular to periplasm
   fluvastatin [extracellular space] <=> fluvastatin [periplasm]

541. D-Glucose 6-phosphate diffusion extracellular to periplasm
   D-Glucose 6-phosphate [extracellular space] <=> D-Glucose 6-phosphate [periplasm]

542. Glucose-6-phosphate transport via phosphate antiport, periplasmatic
   D-Glucose 6-phosphate [periplasm] + 2 phosphate [cytosol] => D-Glucose 6-phosphate [cytosol] + 2 phosphate [periplasm]

543. D-Galactonate diffusion extracellular to periplasm
   D-Galactonate [extracellular space] <=> D-Galactonate [periplasm]

544. D-galactonate transport via proton symport, reversible, periplasmatic
   D-Galactonate [periplasm] + H+ [periplasm] <=> D-Galactonate [cytosol] + H+ [cytosol]

545. D-Galactarate diffusion extracellular to periplasm
   D-Galactarate [extracellular space] <=> D-Galactarate [periplasm]

546. galactarate transport in via proton symport, periplasmatic
   D-Galactarate [periplasm] + H+ [periplasm] <=> D-Galactarate [cytosol] + H+ [cytosol]

547. galactitol diffusion extracellular to periplasm
   galactitol [extracellular space] <=> galactitol [periplasm]

548. Galactitol transport via PEP:Pyr PTS, periplasmatic
   galactitol [periplasm] + Phosphoenolpyruvate [cytosol] => Galactitol 1-phosphate [cytosol] + Pyruvate [cytosol]

549. galacturonate transport in via proton symport, periplasmatic
   D-Galacturonate [cytosol] + H+ [cytosol] <=> D-Galacturonate [periplasm] + H+ [periplasm]

550. D-Galacturonate diffusion extracellular to periplasm
   D-Galacturonate [extracellular space] <=> D-Galacturonate [periplasm]

551. D-Galactose diffusion extracellular to periplasm
   D-Galactose [extracellular space] <=> D-Galactose [periplasm]

552. D-galactose transport via ABC system, periplasmatic, EC 3.6.3.17
   ATP [cytosol] + D-Galactose [periplasm] + H2O [cytosol] => ADP [cytosol] + D-Galactose [cytosol] + H+ [cytosol] + phosphate [cytosol]

553. Galactose Transport (Uniport), periplasmatic
   D-Galactose [periplasm] <=> D-Galactose [cytosol]

554. D-Galactose Transport via Proton Symport, periplasmatic
   D-Galactose [periplasm] + 2 H+ [periplasm] => D-Galactose [cytosol] + 2 H+ [cytosol]

555. D-Glucosamine diffusion extracellular to periplasm
   D-Glucosamine [extracellular space] <=> D-Glucosamine [periplasm]

556. D-glucosamine transport via PEP:Pyr PTS, periplasmatic
   D-Glucosamine [periplasm] + Phosphoenolpyruvate [cytosol] => D-Glucosamine 6-phosphate [cytosol] + Pyruvate [cytosol]

557. gamma-butyrobetaine transport, periplasmatic
   gamma-butyrobetaine [cytosol] => gamma-butyrobetaine [periplasm]

558. Glycocholate diffusion extracellular to periplasm
   glycocholate [extracellular space] <=> glycocholate [periplasm]

559. glucuronide-conjugate of 3-methoxy-acetaminophen diffusion extracellular to periplasm
   glucuronide-conjugate of 3-methoxy-acetaminophen [extracellular space] <=> glucuronide-conjugate of 3-methoxy-acetaminophen [periplasm]

560. Glucuronate transport in via proton symport glucuronide-conjugate of 3-methoxy-acetaminophen, periplasmatic
   glucuronide-conjugate of 3-methoxy-acetaminophen [periplasm] + H+ [periplasm] => glucuronide-conjugate of 3-methoxy-acetaminophen [cytosol] + H+ [cytosol]

561. D-gluconate diffusion extracellular to periplasm
   D-gluconate [extracellular space] <=> D-gluconate [periplasm]

562. D-gluconate transport via proton symport, reversible, periplasmatic
   D-gluconate [periplasm] + H+ [periplasm] <=> D-gluconate [cytosol] + H+ [cytosol]

563. D-glucarate(2-) diffusion extracellular to periplasm
   D-glucarate(2-) [extracellular space] <=> D-glucarate(2-) [periplasm]

564. glucarate transport in via proton symport, periplasmatic
   D-glucarate(2-) [periplasm] + H+ [periplasm] <=> D-glucarate(2-) [cytosol] + H+ [cytosol]

565. D-glucuronate diffusion extracellular to periplasm
   D-glucuronate [extracellular space] <=> D-glucuronate [periplasm]

566. glucuronate transport in via proton symport, periplasmatic
   D-glucuronate [periplasm] + H+ [periplasm] <=> D-glucuronate [cytosol] + H+ [cytosol]

567. D-glucose diffusion extracellular to periplasm
   D-glucose [extracellular space] <=> D-glucose [periplasm]

568. D-glucose transport via ABC system, periplasmatic, EC 3.6.3.17
   ATP [cytosol] + D-glucose [periplasm] + H2O [cytosol] => ADP [cytosol] + D-glucose [cytosol] + H+ [cytosol] + phosphate [cytosol]

569. D-glucose transport via PEP:Pyr PTS, periplasmatic
   D-glucose [periplasm] + Phosphoenolpyruvate [cytosol] => D-Glucose 6-phosphate [cytosol] + Pyruvate [cytosol]

570. L-glutamine diffusion extracellular to periplasm
   L-glutamine [extracellular space] <=> L-glutamine [periplasm]

571. L-glutamine transport via ABC system, periplasmatic, EC 3.6.3.21
   ATP [cytosol] + L-glutamine [periplasm] + H2O [cytosol] => ADP [cytosol] + L-glutamine [cytosol] + H+ [cytosol] + phosphate [cytosol]

572. L-glutamine reversible transport via proton symport, periplasmatic
   L-glutamine [periplasm] + H+ [periplasm] <=> L-glutamine [cytosol] + H+ [cytosol]

573. Galantamine Glucuronide diffusion extracellular to periplasm
   Galantamine Glucuronide [extracellular space] <=> Galantamine Glucuronide [periplasm]

574. Glucuronate transport in via proton symport Galantamine Glucuronide, periplasmatic
   Galantamine Glucuronide [periplasm] + H+ [periplasm] => Galantamine Glucuronide [cytosol] + H+ [cytosol]

575. beta-glucuronidase reaction product export Galantamine, periplasmatic
   Galantamine [cytosol] => Galantamine [periplasm]

576. Galantamine diffusion extracellular to periplasm
   Galantamine [extracellular space] <=> Galantamine [periplasm]

577. L-glutamate diffusion extracellular to periplasm
   L-glutamate [extracellular space] <=> L-glutamate [periplasm]

578. L-glutamate transport via ABC system, periplasmatic, EC 3.6.3.21
   ATP [cytosol] + L-glutamate [periplasm] + H2O [cytosol] => ADP [cytosol] + L-glutamate [cytosol] + H+ [cytosol] + phosphate [cytosol]

579. L-glutamate transport in via proton symport, periplasmatic
   L-glutamate [periplasm] + H+ [periplasm] => L-glutamate [cytosol] + H+ [cytosol]

580. Major Facilitator (Mfs) Tcdb:2.A.18.6.3, periplasmatic
   L-glutamate [periplasm] + Sodium [periplasm] => L-glutamate [cytosol] + Sodium [cytosol]

581. Glycyl-L-asparagine diffusion extracellular to periplasm
   Glycyl-L-asparagine [extracellular space] <=> Glycyl-L-asparagine [periplasm]

582. Glycyl-L-asparagine transport via ABC system, periplasmatic
   ATP [cytosol] + Glycyl-L-asparagine [periplasm] + H2O [cytosol] => ADP [cytosol] + Glycyl-L-asparagine [cytosol] + H+ [cytosol] + phosphate [cytosol]

583. Glycyl-L-aspartate diffusion extracellular to periplasm
   Glycyl-L-aspartate [extracellular space] <=> Glycyl-L-aspartate [periplasm]

584. Glycyl-L-aspartate transport via ABC system, periplasmatic
   ATP [cytosol] + Glycyl-L-aspartate [periplasm] + H2O [cytosol] => ADP [cytosol] + Glycyl-L-aspartate [cytosol] + H+ [cytosol] + phosphate [cytosol]

585. glycine betaine diffusion extracellular to periplasm
   glycine betaine [extracellular space] <=> glycine betaine [periplasm]

586. Glycine betaine transport via ABC system, periplasmatic
   ATP [cytosol] + glycine betaine [periplasm] + H2O [cytosol] => ADP [cytosol] + glycine betaine [cytosol] + H+ [cytosol] + phosphate [cytosol]

587. Glycine betaine transport via proton symport, reversible, periplasmatic
   glycine betaine [periplasm] + H+ [periplasm] <=> glycine betaine [cytosol] + H+ [cytosol]

588. Glycerol 3-phosphate diffusion extracellular to periplasm
   Glycerol 3-phosphate [extracellular space] <=> Glycerol 3-phosphate [periplasm]

589. sn-Glycerol 3-phosphate transport via ABC system, periplasmatic, EC 3.6.3.20
   ATP [cytosol] + Glycerol 3-phosphate [periplasm] + H2O [cytosol] => ADP [cytosol] + Glycerol 3-phosphate [cytosol] + H+ [cytosol] + phosphate [cytosol]

590. glycerol-3-phosphate transport in via proton symport irreversible, periplasmatic
   Glycerol 3-phosphate [periplasm] + H+ [periplasm] => Glycerol 3-phosphate [cytosol] + H+ [cytosol]

591. glycolate diffusion extracellular to periplasm
   glycolate [extracellular space] <=> glycolate [periplasm]

592. glycolate transport via proton symport, reversible, periplasmatic
   glycolate [periplasm] + H+ [periplasm] <=> glycolate [cytosol] + H+ [cytosol]

593. Gly-Cys diffusion extracellular to periplasm
   Gly-Cys [extracellular space] <=> Gly-Cys [periplasm]

594. Gly-Cys ABC transporter, periplasmatic
   ATP [cytosol] + Gly-Cys [periplasm] + H2O [cytosol] => ADP [cytosol] + Gly-Cys [cytosol] + H+ [cytosol] + phosphate [cytosol]

595. Glycerol diffusion extracellular to periplasm
   Glycerol [extracellular space] <=> Glycerol [periplasm]

596. Glycerol Transport via Channel, periplasmatic
   Glycerol [cytosol] <=> Glycerol [periplasm]

597. Glycyl-L-glutamine diffusion extracellular to periplasm
   Glycyl-L-glutamine [extracellular space] <=> Glycyl-L-glutamine [periplasm]

598. Glycyl-L-glutamine transport via ABC system, periplasmatic
   ATP [cytosol] + Glycyl-L-glutamine [periplasm] + H2O [cytosol] => ADP [cytosol] + Glycyl-L-glutamine [cytosol] + H+ [cytosol] + phosphate [cytosol]

599. Glycyl-L-glutamate diffusion extracellular to periplasm
   Glycyl-L-glutamate [extracellular space] <=> Glycyl-L-glutamate [periplasm]

600. Glycyl-L-glutamate transport via ABC system, periplasmatic
   ATP [cytosol] + Glycyl-L-glutamate [periplasm] + H2O [cytosol] => ADP [cytosol] + Glycyl-L-glutamate [cytosol] + H+ [cytosol] + phosphate [cytosol]

601. Glycylleucine diffusion extracellular to periplasm
   Glycylleucine [extracellular space] <=> Glycylleucine [periplasm]

602. Transport of Glycylleucine by the Apical Pept1 Amino Acid Transporters, periplasmatic
   Glycylleucine [periplasm] + H+ [periplasm] => Glycylleucine [cytosol] + H+ [cytosol]

603. Glycyl-L-methionine diffusion extracellular to periplasm
   Glycyl-L-methionine [extracellular space] <=> Glycyl-L-methionine [periplasm]

604. Glycyl-L-methionine transport via ABC system, periplasmatic
   ATP [cytosol] + Glycyl-L-methionine [periplasm] + H2O [cytosol] => ADP [cytosol] + Glycyl-L-methionine [cytosol] + H+ [cytosol] + phosphate [cytosol]

605. Glycylphenylalanine diffusion extracellular to periplasm
   Glycylphenylalanine [extracellular space] <=> Glycylphenylalanine [periplasm]

606. Glycyl-L-phenylalanine transport via ABC system, periplasmatic
   ATP [cytosol] + Glycylphenylalanine [periplasm] + H2O [cytosol] => ADP [cytosol] + Glycylphenylalanine [cytosol] + H+ [cytosol] + phosphate [cytosol]

607. Glycylproline diffusion extracellular to periplasm
   Glycylproline [extracellular space] <=> Glycylproline [periplasm]

608. Glycyl-L-proline transport via ABC system, periplasmatic
   ATP [cytosol] + Glycylproline [periplasm] + H2O [cytosol] => ADP [cytosol] + Glycylproline [cytosol] + H+ [cytosol] + phosphate [cytosol]

609. Glycyl-L-tyrosine diffusion extracellular to periplasm
   Glycyl-L-tyrosine [extracellular space] <=> Glycyl-L-tyrosine [periplasm]

610. Glycyl-L-tyrosine transport via ABC system, periplasmatic
   ATP [cytosol] + Glycyl-L-tyrosine [periplasm] + H2O [cytosol] => ADP [cytosol] + Glycyl-L-tyrosine [cytosol] + H+ [cytosol] + phosphate [cytosol]

611. Glycine diffusion extracellular to periplasm
   Glycine [extracellular space] <=> Glycine [periplasm]

612. Glycine Reversible Transport via Proton Symport, periplasmatic
   Glycine [periplasm] + H+ [periplasm] <=> Glycine [cytosol] + H+ [cytosol]

613. Gemfibrozil 1-O-Beta-Glucuronide diffusion extracellular to periplasm
   Gemfibrozil 1-O-Beta-Glucuronide [extracellular space] <=> Gemfibrozil 1-O-Beta-Glucuronide [periplasm]

614. Glucuronate transport in via proton symport Gemfibrozil 1-O-Beta-Glucuronide, periplasmatic
   Gemfibrozil 1-O-Beta-Glucuronide [periplasm] + H+ [periplasm] => Gemfibrozil 1-O-Beta-Glucuronide [cytosol] + H+ [cytosol]

615. M3 Glucuronide diffusion extracellular to periplasm
   M3 Glucuronide [extracellular space] <=> M3 Glucuronide [periplasm]

616. Glucuronate transport in via proton symport M3 Glucuronide, periplasmatic
   M3 Glucuronide [periplasm] + H+ [periplasm] => M3 Glucuronide [cytosol] + H+ [cytosol]

617. beta-glucuronidase reaction product export Gemfibrozil M3 (Benzoic Acid Metabolite), periplasmatic
   Gemfibrozil M3 (Benzoic Acid Metabolite) [cytosol] => Gemfibrozil M3 (Benzoic Acid Metabolite) [periplasm]

618. Gemfibrozil M3 (Benzoic Acid Metabolite) diffusion extracellular to periplasm
   Gemfibrozil M3 (Benzoic Acid Metabolite) [extracellular space] <=> Gemfibrozil M3 (Benzoic Acid Metabolite) [periplasm]

619. M2 Glucuronide diffusion extracellular to periplasm
   M2 Glucuronide [extracellular space] <=> M2 Glucuronide [periplasm]

620. Glucuronate transport in via proton symport M2 Glucuronide, periplasmatic
   M2 Glucuronide [periplasm] + H+ [periplasm] => M2 Glucuronide [cytosol] + H+ [cytosol]

621. beta-glucuronidase reaction product export Gemfibrozil M2 (Benzyl Alcohol Metabolite), periplasmatic
   Gemfibrozil M2 (Benzyl Alcohol Metabolite) [cytosol] => Gemfibrozil M2 (Benzyl Alcohol Metabolite) [periplasm]

622. Gemfibrozil M2 (Benzyl Alcohol Metabolite) diffusion extracellular to periplasm
   Gemfibrozil M2 (Benzyl Alcohol Metabolite) [extracellular space] <=> Gemfibrozil M2 (Benzyl Alcohol Metabolite) [periplasm]

623. M1 Glucuronide diffusion extracellular to periplasm
   M1 Glucuronide [extracellular space] <=> M1 Glucuronide [periplasm]

624. Glucuronate transport in via proton symport M1 Glucuronide, periplasmatic
   M1 Glucuronide [periplasm] + H+ [periplasm] => M1 Glucuronide [cytosol] + H+ [cytosol]

625. beta-glucuronidase reaction product export Gemfibrozil M1 (4-Ring Hydroxylated Metabolite), periplasmatic
   Gemfibrozil M1 (4-Ring Hydroxylated Metabolite) [cytosol] => Gemfibrozil M1 (4-Ring Hydroxylated Metabolite) [periplasm]

626. Gemfibrozil M1 (4-Ring Hydroxylated Metabolite) diffusion extracellular to periplasm
   Gemfibrozil M1 (4-Ring Hydroxylated Metabolite) [extracellular space] <=> Gemfibrozil M1 (4-Ring Hydroxylated Metabolite) [periplasm]

627. beta-glucuronidase reaction product export Gemfibrozil, periplasmatic
   Gemfibrozil [cytosol] => Gemfibrozil [periplasm]

628. Gemfibrozil diffusion extracellular to periplasm
   Gemfibrozil [extracellular space] <=> Gemfibrozil [periplasm]

629. Guanosine diffusion extracellular to periplasm
   Guanosine [extracellular space] <=> Guanosine [periplasm]

630. Guanosine Transport in via Proton Symport Reversible, periplasmatic
   Guanosine [periplasm] + H+ [periplasm] <=> Guanosine [cytosol] + H+ [cytosol]

631. glucuronide-thiomethyl-acetaminophen conjugate diffusion extracellular to periplasm
   glucuronide-thiomethyl-acetaminophen conjugate [extracellular space] <=> glucuronide-thiomethyl-acetaminophen conjugate [periplasm]

632. Glucuronate transport in via proton symport glucuronide-thiomethyl-acetaminophen conjugate, periplasmatic
   glucuronide-thiomethyl-acetaminophen conjugate [periplasm] + H+ [periplasm] => glucuronide-thiomethyl-acetaminophen conjugate [cytosol] + H+ [cytosol]

633. Water diffusion extracellular to periplasm
   H2O [extracellular space] <=> H2O [periplasm]

634. H2O Transport via Diffusion, periplasmatic
   H2O [periplasm] <=> H2O [cytosol]

635. hydrogen transport, periplasmatic
   Hydrogen [cytosol] <=> Hydrogen [periplasm]

636. Hydrogen diffusion extracellular to periplasm
   Hydrogen [extracellular space] <=> Hydrogen [periplasm]

637. Hexadecanoate (n-C16:0) diffusion extracellular to periplasm
   Hexadecanoate (n-C16:0) [extracellular space] <=> Hexadecanoate (n-C16:0) [periplasm]

638. Hexadecanoate transport via proton symport, periplasmatic
   H+ [periplasm] + Hexadecanoate (n-C16:0) [periplasm] => H+ [cytosol] + Hexadecanoate (n-C16:0) [cytosol]

639. hexanesulfonate diffusion extracellular to periplasm
   hexanesulfonate [extracellular space] <=> hexanesulfonate [periplasm]

640. hexanesulfonate transport via ABC system, periplasmatic
   ATP [cytosol] + H2O [cytosol] + hexanesulfonate [periplasm] => ADP [cytosol] + H+ [cytosol] + hexanesulfonate [cytosol] + phosphate [cytosol]

641. Mercury (Hg+2) ABC transporter, periplasmatic
   ATP [cytosol] + H2O [cytosol] + Hg2+ [cytosol] => ADP [cytosol] + H+ [cytosol] + Hg2+ [periplasm] + phosphate [cytosol]

642. Hg2+ diffusion extracellular to periplasm
   Hg2+ [extracellular space] <=> Hg2+ [periplasm]

643. L-histidine diffusion extracellular to periplasm
   L-histidine [extracellular space] <=> L-histidine [periplasm]

644. Transport of L-Histidine by Y+ Transporter, periplasmatic
   L-histidine [cytosol] <=> L-histidine [periplasm]

645. L-histidine transport via ABC system, periplasmatic, EC 3.6.3.21
   ATP [cytosol] + H2O [cytosol] + L-histidine [periplasm] => ADP [cytosol] + H+ [cytosol] + L-histidine [cytosol] + phosphate [cytosol]

646. L histidine transport in via proton symport, periplasmatic
   H+ [periplasm] + L-histidine [periplasm] => H+ [cytosol] + L-histidine [cytosol]

647. Hesperetin 3,7-Diglucuronide diffusion extracellular to periplasm
   Hesperetin 3,7-Diglucuronide [extracellular space] <=> Hesperetin 3,7-Diglucuronide [periplasm]

648. Glucuronate transport in via proton symport Hesperetin 3 7-Diglucuronide, periplasmatic
   H+ [periplasm] + Hesperetin 3,7-Diglucuronide [periplasm] => H+ [cytosol] + Hesperetin 3,7-Diglucuronide [cytosol]

649. Hesperetin 3-O-Glucuronide 7-Sulfate diffusion extracellular to periplasm
   Hesperetin 3-O-Glucuronide 7-Sulfate [extracellular space] <=> Hesperetin 3-O-Glucuronide 7-Sulfate [periplasm]

650. Glucuronate transport in via proton symport Hesperetin 3-O-Glucuronide 7-Sulfate, periplasmatic
   H+ [periplasm] + Hesperetin 3-O-Glucuronide 7-Sulfate [periplasm] => H+ [cytosol] + Hesperetin 3-O-Glucuronide 7-Sulfate [cytosol]

651. Hesperetin 3-O-Glucuronide (Aglycone Of Hesperidin) diffusion extracellular to periplasm
   Hesperetin 3-O-Glucuronide (Aglycone Of Hesperidin) [extracellular space] <=> Hesperetin 3-O-Glucuronide (Aglycone Of Hesperidin) [periplasm]

652. Glucuronate transport in via proton symport Hesperetin 3-O-Glucuronide (Aglycone Of Hesperidin), periplasmatic
   H+ [periplasm] + Hesperetin 3-O-Glucuronide (Aglycone Of Hesperidin) [periplasm] => H+ [cytosol] + Hesperetin 3-O-Glucuronide (Aglycone Of Hesperidin) [cytosol]

653. beta-glucuronidase reaction product export Hesperetin 3-O-Glucuronide (Aglycone Of Hesperidin), periplasmatic
   Hesperetin 3-O-Glucuronide (Aglycone Of Hesperidin) [cytosol] => Hesperetin 3-O-Glucuronide (Aglycone Of Hesperidin) [periplasm]

654. beta-glucuronidase reaction product export Hesperetin 3-O-Sulfate, periplasmatic
   Hesperetin 3-O-Sulfate [cytosol] => Hesperetin 3-O-Sulfate [periplasm]

655. Hesperetin 3-O-Sulfate diffusion extracellular to periplasm
   Hesperetin 3-O-Sulfate [extracellular space] <=> Hesperetin 3-O-Sulfate [periplasm]

656. Hesperetin 7-O-Glucuronide 3-Sulfate diffusion extracellular to periplasm
   Hesperetin 7-O-Glucuronide 3-Sulfate [extracellular space] <=> Hesperetin 7-O-Glucuronide 3-Sulfate [periplasm]

657. Glucuronate transport in via proton symport Hesperetin 7-O-Glucuronide 3-Sulfate, periplasmatic
   H+ [periplasm] + Hesperetin 7-O-Glucuronide 3-Sulfate [periplasm] => H+ [cytosol] + Hesperetin 7-O-Glucuronide 3-Sulfate [cytosol]

658. Hesperetin 7-O-Glucuronide (Aglycone Of Hesperidin) diffusion extracellular to periplasm
   Hesperetin 7-O-Glucuronide (Aglycone Of Hesperidin) [extracellular space] <=> Hesperetin 7-O-Glucuronide (Aglycone Of Hesperidin) [periplasm]

659. Glucuronate transport in via proton symport Hesperetin 7-O-Glucuronide (Aglycone Of Hesperidin), periplasmatic
   H+ [periplasm] + Hesperetin 7-O-Glucuronide (Aglycone Of Hesperidin) [periplasm] => H+ [cytosol] + Hesperetin 7-O-Glucuronide (Aglycone Of Hesperidin) [cytosol]

660. beta-glucuronidase reaction product export Hesperetin 7-O-Glucuronide (Aglycone Of Hesperidin), periplasmatic
   Hesperetin 7-O-Glucuronide (Aglycone Of Hesperidin) [cytosol] => Hesperetin 7-O-Glucuronide (Aglycone Of Hesperidin) [periplasm]

661. beta-glucuronidase reaction product export Hesperetin 7-O-Sulfate, periplasmatic
   Hesperetin 7-O-Sulfate [cytosol] => Hesperetin 7-O-Sulfate [periplasm]

662. Hesperetin 7-O-Sulfate diffusion extracellular to periplasm
   Hesperetin 7-O-Sulfate [extracellular space] <=> Hesperetin 7-O-Sulfate [periplasm]

663. beta-glucuronidase reaction product export Hesperetin, periplasmatic
   Hesperetin [cytosol] => Hesperetin [periplasm]

664. Hesperetin diffusion extracellular to periplasm
   Hesperetin [extracellular space] <=> Hesperetin [periplasm]

665. Hypoxanthine diffusion extracellular to periplasm
   Hypoxanthine [extracellular space] <=> Hypoxanthine [periplasm]

666. Hypoxanthine transport irreversible, periplasmatic
   Hypoxanthine [periplasm] => Hypoxanthine [cytosol]

667. proton diffusion extracellular to periplasm
   H+ [extracellular space] <=> H+ [periplasm]

668. ibuprofen acyl glucuronide diffusion extracellular to periplasm
   ibuprofen acyl glucuronide [extracellular space] <=> ibuprofen acyl glucuronide [periplasm]

669. Glucuronate transport in via proton symport ibuprofen acyl glucuronide, periplasmatic
   H+ [periplasm] + ibuprofen acyl glucuronide [periplasm] => H+ [cytosol] + ibuprofen acyl glucuronide [cytosol]

670. beta-glucuronidase reaction product export ibuprofen-S, periplasmatic
   ibuprofen-S [cytosol] => ibuprofen-S [periplasm]

671. ibuprofen-S diffusion extracellular to periplasm
   ibuprofen-S [extracellular space] <=> ibuprofen-S [periplasm]

672. L-Idonate diffusion extracellular to periplasm
   L-Idonate [extracellular space] <=> L-Idonate [periplasm]

673. L-idonate transport via proton symport, reversible, periplasmatic, EC 3.6.3
   H+ [periplasm] + L-Idonate [periplasm] <=> H+ [cytosol] + L-Idonate [cytosol]

674. L-isoleucine diffusion extracellular to periplasm
   L-isoleucine [extracellular space] <=> L-isoleucine [periplasm]

675. L-isoleucine transport via ABC system, periplasmatic
   ATP [cytosol] + H2O [cytosol] + L-isoleucine [periplasm] => ADP [cytosol] + H+ [cytosol] + L-isoleucine [cytosol] + phosphate [cytosol]

676. L-isoleucine reversible transport via proton symport, periplasmatic
   H+ [periplasm] + L-isoleucine [periplasm] <=> H+ [cytosol] + L-isoleucine [cytosol]

677. Indomethacin Glucuronide diffusion extracellular to periplasm
   Indomethacin Glucuronide [extracellular space] <=> Indomethacin Glucuronide [periplasm]

678. Glucuronate transport in via proton symport Indomethacin Glucuronide, periplasmatic
   H+ [periplasm] + Indomethacin Glucuronide [periplasm] => H+ [cytosol] + Indomethacin Glucuronide [cytosol]

679. beta-glucuronidase reaction product export Indomethacin, periplasmatic
   Indomethacin [cytosol] => Indomethacin [periplasm]

680. Indomethacin diffusion extracellular to periplasm
   Indomethacin [extracellular space] <=> Indomethacin [periplasm]

681. indole-3-acetate diffusion extracellular to periplasm
   indole-3-acetate [extracellular space] <=> indole-3-acetate [periplasm]

682. Indole-3-acetate transport in via proton symport reversible, periplasmatic
   H+ [periplasm] + indole-3-acetate [periplasm] <=> H+ [cytosol] + indole-3-acetate [cytosol]

683. Indole diffusion extracellular to periplasm
   Indole [extracellular space] <=> Indole [periplasm]

684. Indole transport via proton symport, reversible, periplasmatic
   H+ [periplasm] + Indole [periplasm] <=> H+ [cytosol] + Indole [cytosol]

685. Inosine diffusion extracellular to periplasm
   Inosine [extracellular space] <=> Inosine [periplasm]

686. Inosine Transport in via Proton Symport, Reversible, periplasmatic
   H+ [periplasm] + Inosine [periplasm] <=> H+ [cytosol] + Inosine [cytosol]

687. Indanyl Glucuronide M1 diffusion extracellular to periplasm
   Indanyl Glucuronide M1 [extracellular space] <=> Indanyl Glucuronide M1 [periplasm]

688. Glucuronate transport in via proton symport Indanyl Glucuronide M1, periplasmatic
   H+ [periplasm] + Indanyl Glucuronide M1 [periplasm] => H+ [cytosol] + Indanyl Glucuronide M1 [cytosol]

689. beta-glucuronidase reaction product export Indinavir, periplasmatic
   Indinavir [cytosol] => Indinavir [periplasm]

690. Indinavir diffusion extracellular to periplasm
   Indinavir [extracellular space] <=> Indinavir [periplasm]

691. Isethionic acid diffusion extracellular to periplasm
   Isethionic acid [extracellular space] <=> Isethionic acid [periplasm]

692. isethionate transport via ABC system, periplasmatic
   ATP [cytosol] + H2O [cytosol] + Isethionic acid [periplasm] => ADP [cytosol] + H+ [cytosol] + Isethionic acid [cytosol] + phosphate [cytosol]

693. Isoniazid diffusion extracellular to periplasm
   Isoniazid [extracellular space] <=> Isoniazid [periplasm]

694. Isoniazid permease, periplasmatic
   Isoniazid [periplasm] <=> Isoniazid [cytosol]

695. Isosorbide 5-Mononitrate 2-Beta-D-Glucuronide diffusion extracellular to periplasm
   Isosorbide 5-Mononitrate 2-Beta-D-Glucuronide [extracellular space] <=> Isosorbide 5-Mononitrate 2-Beta-D-Glucuronide [periplasm]